Model Exported from COBRA Toolbox (emilpaulitz/PCM): Reactions with no subsystem (part 1 of 3)
Organism: an organism or community that the file does not name
695 reactions and 499 genes.

- NADP+ + 5-Methyltetrahydrofolate -> NADPH + 3 H+, proton + 5,10-Methylenetetrahydrofolate in the chloroplast. 5-methyltetrahydrofolate:NADP+ oxidoreductase, no gene assigned. Evidence and GPR from Uniprot or BRENDA
- NADH + H+, proton + Glutathione disulfide -> 2 Glutathione + NAD+ in the chloroplast. glutathione:NAD+ oxidoreductase (reversible) (EC 1.8.1.7), encoded by ATZin9_3G49920.
- 2 Glutathione + NAD+ -> NADH + H+, proton + Glutathione disulfide in the chloroplast. glutathione:NAD+ oxidoreductase (EC 1.8.1.7), encoded by ATZin9_3G49920.
- H2O, water + Adenosine 5-diphosphate + 4 H+, proton -> IDP + Ammonia in the chloroplast. ADP aminohydrolase, no gene assigned. Evidence and GPR from Uniprot or BRENDA
- Phosphoenolpyruvate + 2 H+, proton + IDP -> Pyruvate + ITP in the chloroplast. ITP:pyruvate 2-O-phosphotransferase (EC 2.7.1.40), encoded by ATZin9_1G38770 and ATZin9_3G32120.
- Pyruvate + D-Glutamate -> alpha-Ketoglutarate, 2-Oxoglutarate + H+, proton + D-Alanine in the chloroplast. D-alanine:2-oxoglutarate aminotransferase (reversible), encoded by ATZin9_5G56150. Imported from aragem model, gpr from Uniprot
- alpha-Ketoglutarate, 2-Oxoglutarate + H+, proton + D-Alanine -> Pyruvate + D-Glutamate in the chloroplast. D-alanine:2-oxoglutarate aminotransferase, encoded by ATZin9_5G56150. Imported from aragem model, gpr from Uniprot
- Pyruvate + H+, proton + Enzyme N6-(lipoyl)lysine -> (R)-N6-(S8-acetyldihydrolipoyl)-L-lysine residue + CO2, carbon dioxide in the chloroplast. pyruvate:[dihydrolipoyllysine-residue acetyltransferase]-lipoyllysine 2-oxidoreductase (decarboxylating, acceptor-acetylating) (EC 1.2.4.1), encoded by ATZin9_1G10090.
- Pyruvate + H+, proton + Enzyme N6-(lipoyl)lysine -> (R)-N6-(S8-acetyldihydrolipoyl)-L-lysine residue + CO2, carbon dioxide in the chloroplast. pyruvate:[dihydrolipoyllysine-residue acetyltransferase]-lipoyllysine 2-oxidoreductase (decarboxylating, acceptor-acetylating) (EC 1.2.4.1), encoded by ATZin9_1G36760.
- Pyruvate + H+, proton + Enzyme N6-(lipoyl)lysine -> (R)-N6-(S8-acetyldihydrolipoyl)-L-lysine residue + CO2, carbon dioxide in the chloroplast. pyruvate:[dihydrolipoyllysine-residue acetyltransferase]-lipoyllysine 2-oxidoreductase (decarboxylating, acceptor-acetylating) (EC 1.2.4.1), encoded by ATZin9_2G34840.
- Pyruvate + 2-(alpha-Hydroxyethyl)thiamine diphosphate -> ThPP, Thiamine pyrophosphate + 2-Acetolactate in the chloroplast. 2-Acetolactate pyruvate-lyase (carboxylating) (reversible) (EC 2.2.1.6), encoded by ATZin9_3G44090.
- ThPP, Thiamine pyrophosphate + 2-Acetolactate -> Pyruvate + 2-(alpha-Hydroxyethyl)thiamine diphosphate in the chloroplast. 2-Acetolactate pyruvate-lyase (carboxylating) (EC 2.2.1.6), encoded by ATZin9_3G44090.
- H+, proton + 2-Oxobutanoate + 2-(alpha-Hydroxyethyl)thiamine diphosphate -> ThPP, Thiamine pyrophosphate + (S)-2-Aceto-2-hydroxybutanoate in the chloroplast. (S)-2-Aceto-2-hydroxybutanoate pyruvate-lyase (carboxylating) (EC 2.2.1.6), encoded by ATZin9_3G44090.
- ThPP, Thiamine pyrophosphate + (S)-2-Aceto-2-hydroxybutanoate -> H+, proton + 2-Oxobutanoate + 2-(alpha-Hydroxyethyl)thiamine diphosphate in the chloroplast. (S)-2-Aceto-2-hydroxybutanoate pyruvate-lyase (carboxylating) (reversible) (EC 2.2.1.6), encoded by ATZin9_3G44090.
- Phosphoenolpyruvate + H+, proton + Guanosine diphosphate -> Pyruvate + Guanosine triphosphate in the chloroplast. GTP:pyruvate 2-O-phosphotransferase (EC 2.7.1.40), encoded by ATZin9_1G38770 and ATZin9_3G32120.
- Phosphoenolpyruvate + H+, proton + Guanosine diphosphate -> Pyruvate + Guanosine triphosphate in the chloroplast. GTP:pyruvate 2-O-phosphotransferase (EC 2.7.1.40), encoded by ATZin9_3G32120 and ATZin9_5G51410.
- Phosphoenolpyruvate + H+, proton + CDP -> Pyruvate + Cytidine triphosphate in the chloroplast. CTP:pyruvate 2-O-phosphotransferase (EC 2.7.1.40), encoded by ATZin9_1G38770 and ATZin9_3G32120.
- H+, proton + D-Fructose 6-phosphate + Cytidine triphosphate -> CDP + Fructose 1,6-bisphosphate in the chloroplast. CTP:D-fructose-6-phosphate 1-phosphotransferase (EC 2.7.1.11), encoded by ATZin9_2G23370.
- Phosphoenolpyruvate + H+, proton + CDP -> Pyruvate + Cytidine triphosphate in the chloroplast. CTP:pyruvate 2-O-phosphotransferase (EC 2.7.1.40), encoded by ATZin9_3G32120 and ATZin9_5G51410.
- H+, proton + D-Fructose 6-phosphate + Cytidine triphosphate -> CDP + Fructose 1,6-bisphosphate in the chloroplast. CTP:D-fructose-6-phosphate 1-phosphotransferase (EC 2.7.1.11), encoded by ATZin9_5G59760.
- Uridine diphosphate + Phosphoenolpyruvate + H+, proton -> Pyruvate + Uridine triphosphate in the chloroplast. UTP:pyruvate 2-O-phosphotransferase (EC 2.7.1.40), encoded by ATZin9_1G38770 and ATZin9_3G32120.
- Uridine triphosphate + H+, proton + D-Fructose 6-phosphate -> Uridine diphosphate + Fructose 1,6-bisphosphate in the chloroplast. UTP:D-fructose-6-phosphate 1-phosphotransferase (EC 2.7.1.11), encoded by ATZin9_2G23370.
- Uridine diphosphate + Phosphoenolpyruvate + H+, proton -> Pyruvate + Uridine triphosphate in the chloroplast. UTP:pyruvate 2-O-phosphotransferase (EC 2.7.1.40), encoded by ATZin9_3G32120 and ATZin9_5G51410.
- Uridine triphosphate + H+, proton + D-Fructose 6-phosphate -> Uridine diphosphate + Fructose 1,6-bisphosphate in the chloroplast. UTP:D-fructose-6-phosphate 1-phosphotransferase (EC 2.7.1.11), encoded by ATZin9_5G59760.
- Phosphoenolpyruvate + 2 H+, proton + IDP -> Pyruvate + ITP in the chloroplast. ITP:pyruvate 2-O-phosphotransferase (EC 2.7.1.40), encoded by ATZin9_3G32120 and ATZin9_5G51410.
- ITP + D-Fructose 6-phosphate -> IDP + Fructose 1,6-bisphosphate in the chloroplast. ITP:D-fructose-6-phosphate 1-phosphotransferase (EC 2.7.1.11), encoded by ATZin9_2G23370.
- ITP + D-Fructose 6-phosphate -> IDP + Fructose 1,6-bisphosphate in the chloroplast. ITP:D-fructose-6-phosphate 1-phosphotransferase (EC 2.7.1.11), encoded by ATZin9_5G59760.
- Adenosine 5-triphosphate + H+, proton + D-Fructose -> Adenosine 5-diphosphate + D-Fructose 6-phosphate in the chloroplast. ATP:D-fructose 6-phosphotransferase, encoded by ATZin9_1G58760. Imported from aragem model, gpr from Uniprot
- Adenosine 5-diphosphate + 3 H+, proton + D-Ribose 5-phosphate -> Orthophosphate + ADP-ribose in the chloroplast. ADP:D-ribose-5-phosphate adenylyltransferase, no gene assigned. Evidence and GPR from Uniprot or BRENDA
- D-Fructose 6-phosphate -> 2 H+, proton + beta-D-glucose 6-phosphate in the chloroplast. beta-D-Glucose 6-phosphate ketol-isomerase (reversible) (EC 5.3.1.9), encoded by ATZin9_4G32030.
- Phosphoenolpyruvate + H+, proton + dADP -> Pyruvate + dATP in the chloroplast. dATP:pyruvate 2-O-phosphotransferase (EC 2.7.1.40), encoded by ATZin9_1G38770 and ATZin9_3G32120.
- Phosphoenolpyruvate + H+, proton + dADP -> Pyruvate + dATP in the chloroplast. dATP:pyruvate 2-O-phosphotransferase (EC 2.7.1.40), encoded by ATZin9_3G32120 and ATZin9_5G51410.
- H2O, water + O2, oxygen + H+, proton + D-Amino acid -> Hydrogen peroxide + 2-Oxo acid + Ammonia in the chloroplast. D-amino-acid:oxygen oxidoreductase (deaminating), no gene assigned. Evidence and GPR from Uniprot or BRENDA
- O2, oxygen + H+, proton + Phenylpyruvate -> 2-Hydroxyphenylacetate + CO2, carbon dioxide in the chloroplast. phenylpyruvate:oxygen oxidoreductase (hydroxylating,decarboxylating), no gene assigned. Evidence and GPR from Uniprot or BRENDA
- Glutamine + H+, proton + Phenylpyruvate -> 2-Oxoglutaramate + Phenylalanine in the chloroplast. L-glutamine:phenylpyruvate aminotransferase, no gene assigned. Evidence and GPR from Uniprot or BRENDA
- 2-Oxoglutaramate + Phenylalanine -> Glutamine + H+, proton + Phenylpyruvate in the chloroplast. L-glutamine:phenylpyruvate aminotransferase (reversible), no gene assigned. Evidence and GPR from Uniprot or BRENDA
- H+, proton + Phenylpyruvate -> 2-Hydroxy-3-phenylpropenoate in the chloroplast. phenylpyruvate keto-enol-isomerase, no gene assigned. Evidence and GPR from Uniprot or BRENDA
- 2-Hydroxy-3-phenylpropenoate -> H+, proton + Phenylpyruvate in the chloroplast. phenylpyruvate keto-enol-isomerase (reversible), no gene assigned. Evidence and GPR from Uniprot or BRENDA
- Phosphoenolpyruvate + 2 H+, proton + dGDP -> Pyruvate + dGTP in the chloroplast. dGTP:pyruvate 2-O-phosphotransferase, encoded by ATZin9_1G38770 and ATZin9_3G32120.
- Phosphoenolpyruvate + 2 H+, proton + dGDP -> Pyruvate + dGTP in the chloroplast. dGTP:pyruvate 2-O-phosphotransferase, encoded by ATZin9_3G32120 and ATZin9_5G51410.
- NADPH + H+, proton + Thioredoxin disulfide -> NADP+ + Thioredoxin in the chloroplast. NADPH:oxidized-thioredoxin oxidoreductase, encoded by ATZin9_2G41730.
- Thiosulfate + Thioredoxin + O-Acetyl-L-serine -> Acetate + 2 H+, proton + Sulfite + Cysteine + Thioredoxin disulfide in the chloroplast. O3-acetyl-L-serine:thiosulfate 2-amino-2-carboxyethyltransferase (reducing, L-cysteine-forming);, encoded by ATZin9_2G43820.
- Acetate + 2 H+, proton + Sulfite + Cysteine + Thioredoxin disulfide -> Thiosulfate + Thioredoxin + O-Acetyl-L-serine in the chloroplast. O3-acetyl-L-serine:thiosulfate 2-amino-2-carboxyethyltransferase (reducing, L-cysteine-forming); (reversible), encoded by ATZin9_2G43820.
- H2O, water + O2, oxygen + H+, proton + Phenethylamine -> Hydrogen peroxide + Phenylacetaldehyde + Ammonia in the chloroplast. phenethylamine:oxygen oxidoreductase (deaminating), encoded by ATZin9_CG10280. Evidence and GPR from Uniprot or BRENDA
- H2O, water + O2, oxygen + H+, proton + Phenethylamine -> Hydrogen peroxide + Phenylacetaldehyde + Ammonia in the chloroplast. phenethylamine:oxygen oxidoreductase (deaminating), encoded by ATZin9_CG10500. Evidence and GPR from Uniprot or BRENDA
- H2O, water + O2, oxygen + H+, proton + Phenethylamine -> Hydrogen peroxide + Phenylacetaldehyde + Ammonia in the chloroplast. phenethylamine:oxygen oxidoreductase (deaminating), encoded by ATZin9_CG10620. Evidence and GPR from Uniprot or BRENDA
- H2O, water + O2, oxygen + H+, proton + Phenethylamine -> Hydrogen peroxide + Phenylacetaldehyde + Ammonia in the chloroplast. phenethylamine:oxygen oxidoreductase (deaminating), encoded by ATZin9_CG10680. Evidence and GPR from Uniprot or BRENDA
- H2O, water + O2, oxygen + H+, proton + Phenethylamine -> Hydrogen peroxide + Phenylacetaldehyde + Ammonia in the chloroplast. phenethylamine:oxygen oxidoreductase (deaminating), encoded by ATZin9_CG10750. Evidence and GPR from Uniprot or BRENDA
- Orthophosphate + 2 H+, proton + D-Serine -> H2O, water + O-Phospho-D-serine in the chloroplast. D-O-Phosphoserine phosphohydrolase (reversible), encoded by ATZin9_1G27180.
- H2O, water + Sucrose -> alpha-D-Glucose + beta-D-Fructose in the chloroplast. sucrose alpha-glucohydrolase, encoded by ATZin9_5G29200. Imported from aragem model, gpr from Uniprot
- H2O, water + Sugar phosphate -> Orthophosphate + Sugar in the chloroplast. sugar-phosphate phosphohydrolase, no gene assigned. Evidence and GPR from Uniprot or BRENDA
- H2O, water + L-histidinol + 2 NAD+ -> 2 NADH + 2 H+, proton + L-Histidine in the chloroplast. L-histidinol:NAD+ oxidoreductase, no gene assigned. Imported from aragem model, gpr from Uniprot
- NADPH + H+, proton + Cinnamaldehyde -> NADP+ + Cinnamyl alcohol in the chloroplast. cinnamyl-alcohol:NADP+ oxidoreductase, no gene assigned. Evidence and GPR from Uniprot or BRENDA
- NADP+ + Cinnamyl alcohol -> NADPH + H+, proton + Cinnamaldehyde in the chloroplast. cinnamyl-alcohol:NADP+ oxidoreductase (reversible), no gene assigned. Evidence and GPR from Uniprot or BRENDA
- 2 H+, proton + beta-D-glucose 6-phosphate -> D-Fructose 6-phosphate in the chloroplast. beta-D-Glucose 6-phosphate ketol-isomerase (EC 5.3.1.9), encoded by ATZin9_4G32030.
- NADPH + O2, oxygen + H+, proton + N,N-Dimethylaniline -> H2O, water + NADP+ + N,N-Dimethylaniline N-oxide in the chloroplast. N,N-dimethylaniline,NADPH:oxygen oxidoreductase (N-oxide-forming), encoded by ATZin9_3G26170. Evidence and GPR from Uniprot or BRENDA
- H2O, water + O-Phospho-D-serine -> Orthophosphate + 2 H+, proton + D-Serine in the chloroplast. D-O-Phosphoserine phosphohydrolase, encoded by ATZin9_1G27180.
- NADPH + O2, oxygen + H+, proton + N,N-Dimethylaniline -> H2O, water + NADP+ + N,N-Dimethylaniline N-oxide in the chloroplast. N,N-dimethylaniline,NADPH:oxygen oxidoreductase (N-oxide-forming), encoded by ATZin9_4G24020. Evidence and GPR from Uniprot or BRENDA
- H2O, water + 2-Carboxy-D-arabinitol 1-phosphate -> Orthophosphate + 2 H+, proton + 2-Carboxy-D-arabinitol in the chloroplast. 2-Carboxy-D-arabinitol-1-phosphate 1-phosphohydrolase, encoded by ATZin9_5G29290.
- Orthophosphate + 2 H+, proton + 2-Carboxy-D-arabinitol -> H2O, water + 2-Carboxy-D-arabinitol 1-phosphate in the chloroplast. 2-Carboxy-D-arabinitol-1-phosphate 1-phosphohydrolase (reversible), encoded by ATZin9_5G29290.
- H2O, water + Methyl-2-alpha-L-fucopyranosyl-beta-D-galactoside -> L-Fucose + Methyl beta-D-galactoside in the chloroplast. 2-alpha-L-fucopyranosyl-beta-D-galactoside fucohydrolase, no gene assigned. Evidence and GPR from Uniprot or BRENDA
- H2O, water + 5,10-Methenyltetrahydrofolate + 5-phosphoribosylglycineamide -> 2 H+, proton + 5,6,7,8-Tetrahydrofolate + 5-phosphoribosyl-formylglycinamide in the chloroplast. rxn03005, encoded by ATZin9_1G37790. Imported from aragem model, gpr from Uniprot
- Adenosine 5-triphosphate + H+, proton + Adenylyl selenate -> Adenosine 5-diphosphate + 3'-Phosphoadenylyl selenate in the chloroplast. ATP:adenylylsulfate 3'-phosphotransferase, encoded by ATZin9_2G16850. Imported from aragem model, gpr from Uniprot
- NADPH + 3'-Phosphoadenylyl selenate -> NADP+ + Adenosine 3',5'-bisphosphate + H+, proton + Selenite in the chloroplast. rxn11637, no gene assigned. Evidence and GPR from Uniprot or BRENDA
- Formate + H+, proton + Methionyl peptide -> H2O, water + Formyl-L-methionyl peptide in the chloroplast. Formyl-L-methionyl peptide amidohydrolase (reversible), encoded by ATZin9_5G22470.
- H2O, water + Formyl-L-methionyl peptide -> Formate + H+, proton + Methionyl peptide in the chloroplast. Formyl-L-methionyl peptide amidohydrolase, encoded by ATZin9_5G22470.
- NADH + H+, proton + 3-Methylbutanal -> 3-Methylbutanol + NAD+ in the chloroplast. 3-methylbutanol:NAD(P) oxidoreductase (reversible), encoded by ATZin9_1G32460. Evidence and GPR from Uniprot or BRENDA
- 3-Methylbutanol + NAD+ -> NADH + H+, proton + 3-Methylbutanal in the chloroplast. 3-methylbutanol:NAD(P) oxidoreductase, encoded by ATZin9_1G32460. Evidence and GPR from Uniprot or BRENDA
- H2O, water + O2, oxygen + H+, proton + Cadaverine -> Hydrogen peroxide + 5-Aminopentanal + Ammonia in the chloroplast. diamine oxidase, encoded by ATZin9_CG10280. Evidence and GPR from Uniprot or BRENDA
- H2O, water + O2, oxygen + H+, proton + Cadaverine -> Hydrogen peroxide + 5-Aminopentanal + Ammonia in the chloroplast. diamine oxidase, encoded by ATZin9_CG10500. Evidence and GPR from Uniprot or BRENDA
- H2O, water + O2, oxygen + H+, proton + Cadaverine -> Hydrogen peroxide + 5-Aminopentanal + Ammonia in the chloroplast. diamine oxidase, encoded by ATZin9_CG10620. Evidence and GPR from Uniprot or BRENDA
- H2O, water + O2, oxygen + H+, proton + Cadaverine -> Hydrogen peroxide + 5-Aminopentanal + Ammonia in the chloroplast. diamine oxidase, encoded by ATZin9_CG10680. Evidence and GPR from Uniprot or BRENDA
- H2O, water + O2, oxygen + H+, proton + Cadaverine -> Hydrogen peroxide + 5-Aminopentanal + Ammonia in the chloroplast. diamine oxidase, encoded by ATZin9_CG10750. Evidence and GPR from Uniprot or BRENDA
- NADPH + H+, proton + 5-FU -> NADP+ + 5,6-Dihydro-5-fluorouracil in the chloroplast. 5,6-dihydro-5-fluorouracil:NADP+ 5-oxidoreductase, encoded by ATZin9_3G27060.
- NADP+ + 5,6-Dihydro-5-fluorouracil -> NADPH + H+, proton + 5-FU in the chloroplast. 5,6-dihydro-5-fluorouracil:NADP+ 5-oxidoreductase (reversible), encoded by ATZin9_3G27060.
- Glutathione + H+, proton + Aldophosphamide -> H2O, water + 4-Glutathionyl cyclophosphamide in the chloroplast. 4-glutathionyl cyclophosphamide hydrolase, encoded by ATZin9_2G47690. Imported from aragem model, gpr from Uniprot
- H2O, water + Glutathione disulfide + 5(S)-HETE -> 2 Glutathione + 5(S)-HPETE in the chloroplast. glutathione: 5-HPETE oxidoreductase (reversible), encoded by ATZin9_2G25710.
- 2 Glutathione + 5(S)-HPETE -> H2O, water + Glutathione disulfide + 5(S)-HETE in the chloroplast. glutathione: 5-HPETE oxidoreductase, encoded by ATZin9_2G25710.
- H2O, water + Glutathione disulfide + (15S)-15-Hydroxy-5,8,11-cis-13-trans-eicosatetraenoate -> 2 Glutathione + 15(S)-HPETE in the chloroplast. glutathione: 15-HPETE oxidoreductase (reversible), encoded by ATZin9_2G25710.
- 2 Glutathione + 15(S)-HPETE -> H2O, water + Glutathione disulfide + (15S)-15-Hydroxy-5,8,11-cis-13-trans-eicosatetraenoate in the chloroplast. glutathione: 15-HPETE oxidoreductase, encoded by ATZin9_2G25710.
- H2O, water + Anandamide -> Ethanolamine + Arachidonate in the chloroplast. fatty acylamide amidohydrolase, no gene assigned. Evidence and GPR from Uniprot or BRENDA
- H2O, water + O-Acetyl-ADP-ribose -> Acetate + H+, proton + ADP-ribose in the chloroplast. O-acetyl-ADP-D-ribose carboxylesterase, no gene assigned. Evidence and GPR from Uniprot or BRENDA
- Glutathione + H+, proton + Aldophosphamide -> H2O, water + 4-Glutathionyl cyclophosphamide in the chloroplast. 4-glutathionyl cyclophosphamide hydrolase, encoded by ATZin9_3G50310. Imported from aragem model, gpr from Uniprot
- 2 H+, proton + 2 Reduced ferredoxin + Thioredoxin disulfide -> 2 Oxidized ferredoxin + Thioredoxin in the chloroplast. ferredoxin:thioredoxin disulfide oxidoreductase, encoded by ATZin9_2G14420.
- 3 NADPH + 3 O2, oxygen + 2 H+, proton + Magnesium protoporphyrin monomethyl ester -> 5 H2O, water + 3 NADP+ + Divinylprotochlorophyllide in the chloroplast. magnesium-protoporphyrin-IX 13-monomethyl ester,NADPH:oxygen oxidoreductase (hydroxylating), encoded by ATZin9_3G52080. Imported from aragem model, gpr from Uniprot
- alpha-Ketoglutarate, 2-Oxoglutarate + 2 H+, proton + 2 Reduced ferredoxin + Ammonia -> H2O, water + Glutamate + 2 Oxidized ferredoxin in the chloroplast. L-glutamate:ferredoxin oxidoreductase (deaminating) (EC 1.4.7.1), encoded by ATZin9_2G41300.
- alpha-Ketoglutarate, 2-Oxoglutarate + 2 H+, proton + 2 Reduced ferredoxin + Ammonia -> H2O, water + Glutamate + 2 Oxidized ferredoxin in the chloroplast. L-glutamate:ferredoxin oxidoreductase (deaminating) (EC 1.4.7.1), encoded by ATZin9_5G13010.
- alpha-Ketoglutarate, 2-Oxoglutarate + 2 H+, proton + 2 Reduced ferredoxin + Ammonia -> H2O, water + Glutamate + 2 Oxidized ferredoxin in the chloroplast. L-glutamate:ferredoxin oxidoreductase (deaminating) (EC 1.4.7.1), encoded by ATZin9_5G51920.
- NADP+ + L-Methionine + H+, proton + 5'-Deoxyadenosine + 2-Methylthio-N6-dimethylallyladenine in tRNA + Adenosylhomocysteine -> NADPH + tRNA containing 6-isopentenyladenosine + Sulfur donor + 2 S-Adenosylmethionine in the chloroplast. tRNA (N6-dimethylallyladenosine):sulfur-donor,S-adenosyl-L-methionine C2-methylthiotransferase (reversible) (EC 2.8.4.3), encoded by ATZin9_4G43730.
- NADPH + tRNA containing 6-isopentenyladenosine + Sulfur donor + 2 S-Adenosylmethionine -> NADP+ + L-Methionine + H+, proton + 5'-Deoxyadenosine + 2-Methylthio-N6-dimethylallyladenine in tRNA + Adenosylhomocysteine in the chloroplast. tRNA (N6-dimethylallyladenosine):sulfur-donor,S-adenosyl-L-methionine C2-methylthiotransferase (EC 2.8.4.3), encoded by ATZin9_4G43730.
- NADP+ + L-Methionine + 5'-Deoxyadenosine + 2-Thio-N6-dimethylallyladenine in tRNA -> NADPH + tRNA containing 6-isopentenyladenosine + Sulfur donor + S-Adenosylmethionine in the chloroplast. (reversible) (EC 2.8.4.3), encoded by ATZin9_4G43730.
- NADPH + tRNA containing 6-isopentenyladenosine + Sulfur donor + S-Adenosylmethionine -> NADP+ + L-Methionine + 5'-Deoxyadenosine + 2-Thio-N6-dimethylallyladenine in tRNA in the chloroplast. R10646 (EC 2.8.4.3), encoded by ATZin9_4G43730.
- 2-Thio-N6-dimethylallyladenine in tRNA + S-Adenosylmethionine -> H+, proton + 2-Methylthio-N6-dimethylallyladenine in tRNA + Adenosylhomocysteine in the chloroplast. R10647 (EC 2.8.4.3), encoded by ATZin9_4G43730.
- H+, proton + 2-Methylthio-N6-dimethylallyladenine in tRNA + Adenosylhomocysteine -> 2-Thio-N6-dimethylallyladenine in tRNA + S-Adenosylmethionine in the chloroplast. (reversible) (EC 2.8.4.3), encoded by ATZin9_4G43730.
- Tetrahydropteroyltri-L-glutamate + S-Adenosylmethionine -> H+, proton + 5-Methyltetrahydropteroyltri-L-glutamate + Adenosylhomocysteine in the chloroplast. adomet-dependent methyltransferase (EC 2.1.1.-), no gene assigned. see doi.org/10.1074/jbc.M313250200
- Adenosine 5-triphosphate + 2 H+, proton + Bicarbonate -> Adenosine 5-diphosphate + Carboxyphosphate in the chloroplast. ATP:HCO3- phosphotransferase (EC 6.3.5.5), encoded by ATZin9_1G36540.
- Carboxyphosphate + Ammonia -> Orthophosphate + 3 H+, proton + Carbamate in the chloroplast. R10949_EXP_1 (EC 6.3.5.5), encoded by ATZin9_1G36540.
- Adenosine 5-triphosphate + 2 H+, proton + Bicarbonate -> Adenosine 5-diphosphate + Carboxyphosphate in the chloroplast. ATP:HCO3- phosphotransferase (EC 6.3.5.5), encoded by ATZin9_3G36680.
- Carboxyphosphate + Ammonia -> Orthophosphate + 3 H+, proton + Carbamate in the chloroplast. R10949_EXP_2 (EC 6.3.5.5), encoded by ATZin9_3G36680.
- O2, oxygen + 2 H+, proton + 2 Reduced ferredoxin + Pheophorbide a -> H2O, water + 2 Oxidized ferredoxin + Epoxypheophorbide a in the chloroplast. R11227, encoded by ATZin9_3G40920. Imported from aragem model, gpr from Uniprot
- H+, proton + 5-Methyltetrahydropteroyltri-L-glutamate + Adenosylhomocysteine -> Tetrahydropteroyltri-L-glutamate + S-Adenosylmethionine in the chloroplast. adomet-dependent methyltransferase (reversible) (EC 2.1.1.-), no gene assigned. see doi.org/10.1074/jbc.M313250200
- Cysteine + [Protein]-L-cysteine -> L-Alanine + [Protein]-S-sulfanyl-L-cysteine in the chloroplast. L-cysteine:sulfur-acceptor sulfurtransferase (EC 2.8.1.7), encoded by ATZin9_1G17330.
- L-Alanine + [Protein]-S-sulfanyl-L-cysteine -> Cysteine + [Protein]-L-cysteine in the chloroplast. L-cysteine:sulfur-acceptor sulfurtransferase (reversible) (EC 2.8.1.7), encoded by ATZin9_1G17330.
- [Protein]-L-cysteine + [Enzyme]-S-sulfanylcysteine -> [Enzyme]-cysteine + [Protein]-S-sulfanyl-L-cysteine in the chloroplast. [enzyme]-S-sulfanylcysteine:sulfur-acceptor sulfurtransferase (EC 2.8.1.7), encoded by ATZin9_1G17330.
- [Enzyme]-cysteine + [Protein]-S-sulfanyl-L-cysteine -> [Protein]-L-cysteine + [Enzyme]-S-sulfanylcysteine in the chloroplast. [enzyme]-S-sulfanylcysteine:sulfur-acceptor sulfurtransferase (reversible) (EC 2.8.1.7), encoded by ATZin9_1G17330.
- 2-Acetolactate -> 3-Hydroxy-3-methyl-2-oxobutanoic acid in the chloroplast. 2-acetolactate methylmutase, no gene assigned. Evidence and GPR from Uniprot or BRENDA
- Agmatine + p-Coumaroyl-CoA -> 4 H+, proton + p-Coumaroylagmatine + CoA in the chloroplast. 4-coumaroyl-CoA:agmatine N4-coumaroyltransferase, no gene assigned. Evidence and GPR from Uniprot or BRENDA
- 4-Hydroxy-2-oxo-heptanedioate -> Pyruvate + H+, proton + Succinate semialdehyde in the chloroplast. 4-hydroxy-2-oxo-heptandioate succinate-semialdehyde-lyase (pyruvate-forming), no gene assigned. Evidence and GPR from Uniprot or BRENDA
- [FA0705] CoA 2:0 [Acetyl coenzyme A] + Kanamycin B -> N6'-Acetylkanamycin-B + CoA in the chloroplast. acetyl-CoA:kanamycin-B N6'-acetyltransferase, no gene assigned. Evidence and GPR from Uniprot or BRENDA
- L-Valine + (S)-3-Methyl-2-oxopentanoic acid -> H+, proton + L-Isoleucine + 3-Methyl-2-oxobutanoate in the chloroplast. valine:(S)-3-methyl-2-oxopentanoate aminotransferase, no gene assigned. Evidence and GPR from Uniprot or BRENDA
- Prostaglandin H2 -> Prostaglandin E2 in the chloroplast. (5Z,13E)-(15S)-9alpha,11alpha-epidioxy-15-hydroxyprosta-5,13- dienoate E-isomerase, no gene assigned. Evidence and GPR from Uniprot or BRENDA
- Prostaglandin H2 -> Thromboxane A2 in the chloroplast. (5Z,13E)-(15S)-9alpha,11alpha-epidioxy-15-hydroxyprosta-5,13-thromboxane-A2-isomerase, no gene assigned. Evidence and GPR from Uniprot or BRENDA
- Anthranilate + Benzoyl-CoA -> 3 H+, proton + N-Benzoylanthranilate + CoA in the chloroplast. benzoyl-CoA:anthranilate N-benzoyltransferase, no gene assigned. Evidence and GPR from Uniprot or BRENDA
- NADP+ + 1-Palmitoylglycerol 3-phosphate -> NADPH + H+, proton + Palmitoylglycerone phosphate in the chloroplast. 1-palmitoylglycerol-3-phosphate:NADP+ oxidoreductase, no gene assigned. Evidence and GPR from Uniprot or BRENDA
- UDP-Glucose + Salicyl alcohol -> Uridine diphosphate + H+, proton + Salicin in the chloroplast. UDPglucose:salicyl-alcohol beta-D-glucosyltransferase, no gene assigned. Evidence and GPR from Uniprot or BRENDA
- UDP-Glucose + Scopoletin -> Uridine diphosphate + H+, proton + Scopolin in the chloroplast. UDPglucose:scopoletin O-beta-D-glucosyltransferase, no gene assigned. Evidence and GPR from Uniprot or BRENDA
- 4a-Hydroxytetrahydrobiopterin -> H2O, water + Dihydrobiopterin in the chloroplast. 4a-hydroxytetrahydrobiopterin hydro-lyase, encoded by ATZin9_5G49590. Evidence and GPR from Uniprot or BRENDA
- cis-2,3-Dihydrodiol 1,1,1-trichloro-2,2-bis(4'-chlorophenyl)ethane + NAD+ -> NADH + H+, proton + 2,3-Dihydroxy-1,1,1-trichloro-2,2-bis(4'-chlorophenyl)ethane in the chloroplast. rxn03567, encoded by ATZin9_1G12480. Imported from aragem model, gpr from Uniprot
- cis-2,3-Dihydrodiol 1,1,1-trichloro-2,2-bis(4'-chlorophenyl)ethane + NAD+ -> NADH + H+, proton + 2,3-Dihydroxy-1,1,1-trichloro-2,2-bis(4'-chlorophenyl)ethane in the chloroplast. rxn03567, encoded by ATZin9_1G24460. Imported from aragem model, gpr from Uniprot
- cis-2,3-Dihydrodiol 1,1,1-trichloro-2,2-bis(4'-chlorophenyl)ethane + NAD+ -> NADH + H+, proton + 2,3-Dihydroxy-1,1,1-trichloro-2,2-bis(4'-chlorophenyl)ethane in the chloroplast. rxn03567, encoded by ATZin9_1G31890. Imported from aragem model, gpr from Uniprot
- cis-2,3-Dihydrodiol 1,1,1-trichloro-2,2-bis(4'-chlorophenyl)ethane + NAD+ -> NADH + H+, proton + 2,3-Dihydroxy-1,1,1-trichloro-2,2-bis(4'-chlorophenyl)ethane in the chloroplast. rxn03567, encoded by ATZin9_1G66330. Imported from aragem model, gpr from Uniprot
- cis-2,3-Dihydrodiol 1,1,1-trichloro-2,2-bis(4'-chlorophenyl)ethane + NAD+ -> NADH + H+, proton + 2,3-Dihydroxy-1,1,1-trichloro-2,2-bis(4'-chlorophenyl)ethane in the chloroplast. rxn03567, encoded by ATZin9_3G27060. Imported from aragem model, gpr from Uniprot
- cis-2,3-Dihydrodiol 1,1,1-trichloro-2,2-bis(4'-chlorophenyl)ethane + NAD+ -> NADH + H+, proton + 2,3-Dihydroxy-1,1,1-trichloro-2,2-bis(4'-chlorophenyl)ethane in the chloroplast. rxn03567, encoded by ATZin9_4G34910. Imported from aragem model, gpr from Uniprot
- cis-2,3-Dihydrodiol 1,1,1-trichloro-2,2-bis(4'-chlorophenyl)ethane + NAD+ -> NADH + H+, proton + 2,3-Dihydroxy-1,1,1-trichloro-2,2-bis(4'-chlorophenyl)ethane in the chloroplast. rxn03567, encoded by ATZin9_5G26220. Imported from aragem model, gpr from Uniprot
- cis-2,3-Dihydrodiol 1,1,1-trichloro-2,2-bis(4'-chlorophenyl)ethane + NAD+ -> NADH + H+, proton + 2,3-Dihydroxy-1,1,1-trichloro-2,2-bis(4'-chlorophenyl)ethane in the chloroplast. rxn03567, encoded by ATZin9_5G52680. Imported from aragem model, gpr from Uniprot
- NADP+ + cis-2,3-Dihydrodiol 1,1,1-trichloro-2,2-bis(4'-chlorophenyl)ethane -> NADPH + H+, proton + 2,3-Dihydroxy-1,1,1-trichloro-2,2-bis(4'-chlorophenyl)ethane in the chloroplast. rxn03568, encoded by ATZin9_1G12480. Imported from aragem model, gpr from Uniprot
- NADP+ + cis-2,3-Dihydrodiol 1,1,1-trichloro-2,2-bis(4'-chlorophenyl)ethane -> NADPH + H+, proton + 2,3-Dihydroxy-1,1,1-trichloro-2,2-bis(4'-chlorophenyl)ethane in the chloroplast. rxn03568, encoded by ATZin9_1G24460. Imported from aragem model, gpr from Uniprot
- NADP+ + cis-2,3-Dihydrodiol 1,1,1-trichloro-2,2-bis(4'-chlorophenyl)ethane -> NADPH + H+, proton + 2,3-Dihydroxy-1,1,1-trichloro-2,2-bis(4'-chlorophenyl)ethane in the chloroplast. rxn03568, encoded by ATZin9_1G31890. Imported from aragem model, gpr from Uniprot
- NADP+ + cis-2,3-Dihydrodiol 1,1,1-trichloro-2,2-bis(4'-chlorophenyl)ethane -> NADPH + H+, proton + 2,3-Dihydroxy-1,1,1-trichloro-2,2-bis(4'-chlorophenyl)ethane in the chloroplast. rxn03568, encoded by ATZin9_1G66330. Imported from aragem model, gpr from Uniprot
- NADP+ + cis-2,3-Dihydrodiol 1,1,1-trichloro-2,2-bis(4'-chlorophenyl)ethane -> NADPH + H+, proton + 2,3-Dihydroxy-1,1,1-trichloro-2,2-bis(4'-chlorophenyl)ethane in the chloroplast. rxn03568, encoded by ATZin9_3G27060. Imported from aragem model, gpr from Uniprot
- NADP+ + cis-2,3-Dihydrodiol 1,1,1-trichloro-2,2-bis(4'-chlorophenyl)ethane -> NADPH + H+, proton + 2,3-Dihydroxy-1,1,1-trichloro-2,2-bis(4'-chlorophenyl)ethane in the chloroplast. rxn03568, encoded by ATZin9_4G34910. Imported from aragem model, gpr from Uniprot
- NADP+ + cis-2,3-Dihydrodiol 1,1,1-trichloro-2,2-bis(4'-chlorophenyl)ethane -> NADPH + H+, proton + 2,3-Dihydroxy-1,1,1-trichloro-2,2-bis(4'-chlorophenyl)ethane in the chloroplast. rxn03568, encoded by ATZin9_5G26220. Imported from aragem model, gpr from Uniprot
- NADP+ + cis-2,3-Dihydrodiol 1,1,1-trichloro-2,2-bis(4'-chlorophenyl)ethane -> NADPH + H+, proton + 2,3-Dihydroxy-1,1,1-trichloro-2,2-bis(4'-chlorophenyl)ethane in the chloroplast. rxn03568, encoded by ATZin9_5G52680. Imported from aragem model, gpr from Uniprot
- 15-cis-Phytoene -> 9,9'-dicis-zeta-Carotene in the chloroplast. R07510, encoded by ATZin9_4G27090. Imported from aragem model, gpr from Uniprot
- 2 Geranylgeranyl_diphosphate -> 2 Diphosphate, Pyrophosphate + all-trans-Phytoene in the chloroplast. geranylgeranyl-diphosphate:geranylgeranyl-diphosphate geranylgeranyltransferase, encoded by ATZin9_5G24880. Imported from aragem model, gpr from Uniprot
- Diphosphate, Pyrophosphate + all-trans-Octaprenyl diphosphate -> [PR0101] Isopentenyl_diphosphate + all-trans-Heptaprenyl diphosphate in the chloroplast. rxn12008, encoded by ATZin9_3G23590. Imported from aragem model, gpr from Uniprot
- [PR0101] Isopentenyl_diphosphate + all-trans-Hexaprenyl diphosphate -> Diphosphate, Pyrophosphate + all-trans-Heptaprenyl diphosphate in the chloroplast. trans-hexaprenyltranstransferase, encoded by ATZin9_3G23590. Imported from aragem model, gpr from Uniprot
- Diphosphate, Pyrophosphate + all-trans-Octaprenyl diphosphate -> [PR0101] Isopentenyl_diphosphate + all-trans-Heptaprenyl diphosphate in the chloroplast. rxn12008, encoded by ATZin9_3G23620. Imported from aragem model, gpr from Uniprot